# Cardiolipin Biosynthesis CL(22:5(4Z,7Z,10Z,13Z,16Z)/18:1(9Z)/20:4(5Z,8Z,11Z,14Z)/14:0) (SMP0322023)

Organism: Mus musculus
Category: Metabolite Pathway / Metabolic

## Summary
Cardiolipin (CL) is an important component of the inner mitochondrial membrane where it constitutes about 20% of the total lipid composition. It is essential for the optimal function of numerous enzymes that are involved in mitochondrial energy metabolism (Wikipedia). Cardiolipin biosynthesis occurs mainly in the mitochondria, but there also exists an alternative synthesis route for CDP-diacylglycerol that takes place in the endoplasmic reticulum. This second route may supplement this pathway. All membrane-localized enzymes are coloured dark green in the image. First, dihydroxyacetone phosphate (or glycerone phosphate) from glycolysis is used by the cytosolic enzyme glycerol-3-phosphate dehydrogenase [NAD(+)] to synthesize sn-glycerol 3-phosphate. Second, the mitochondrial outer membrane enzyme glycerol-3-phosphate acyltransferase esterifies an acyl-group to the sn-1 position of sn-glycerol 3-phosphate to form 1-acyl-sn-glycerol 3-phosphate (lysophosphatidic acid or LPA). Third, the enzyme 1-acyl-sn-glycerol-3-phosphate acyltransferase converts LPA into phosphatidic acid (PA or 1,2-diacyl-sn-glycerol 3-phosphate) by esterifying an acyl-group to the sn-2 position of the glycerol backbone. PA is then transferred to the inner mitochondrial membrane to continue cardiolipin synthesis. Fourth, magnesium-dependent phosphatidate cytidylyltransferase catalyzes the conversion of PA into CDP-diacylglycerol. Fifth, CDP-diacylglycerol--glycerol-3-phosphate 3-phosphatidyltransferase synthesizes phosphatidylglycerophosphate (PGP). Sixth, phosphatidylglycerophosphatase and protein-tyrosine phosphatase dephosphorylates PGP to form phosphatidylglycerol (PG). Last, cardiolipin synthase catalyzes the synthesis of cardiolipin by transferring a phosphatidyl group from a second CDP-diacylglycerol to PG. It requires a divalent metal cation cofactor.

## References
PMID 3027100, PMID 3755721, PMID 3015943, PMID 1721057, PMID 16682971, PMID 16141072